# Cardiolipin Biosynthesis CL(20:5(5Z,8Z,11Z,14Z,17Z)/20:3(11Z,14Z,17Z)/18:1(9Z)/20:2(11Z,14Z)) (SMP0249019)

Organism: Homo sapiens
Category: Metabolite Pathway / Metabolic

## Reactions among these elements
1. Dihydroxyacetone phosphate + NADH => Glycerol 3-phosphate + NAD; catalyst: Glycerol-3-phosphate dehydrogenase [NAD(+)], cytoplasmic (GPD1)
2. Eicosapentaenoyl-CoA + Glycerol 3-phosphate => Coenzyme A + LysoPA(20:5(5Z,8Z,11Z,14Z,17Z)/0:0); catalyst: Glycerol-3-phosphate acyltransferase (GPAM)

## Proteins
Glycerol-3-phosphate dehydrogenase [NAD(+)], cytoplasmic (GPD1, P21695); 1-Acyl-sn-glycerol-3-phosphate acyltransferase epsilon (AGPAT5, Q9NUQ2); Phosphatidate cytidylyltransferase 2 (CDS2, O95674); CDP-diacylglycerol--glycerol-3-phosphate 3-phosphatidyltransferase, mitochondrial (PGS1, Q32NB8); Phosphatidylglycerophosphatase and protein-tyrosine phosphatase 1 (PTPMT1, Q8WUK0); Cardiolipin synthase (CRLS1, Q9UJA2); Glycerol-3-phosphate acyltransferase

## Genes in the diagram
GPAM

## Metabolites
Coenzyme A; Cytidine monophosphate; Cytidine triphosphate; Dihydroxyacetone phosphate; Eicosapentaenoyl-CoA; Eicosatrienoyl-CoA; Glycerol 3-phosphate; Hydrogen Ion; LysoPA(20:5(5Z,8Z,11Z,14Z,17Z)/0:0); NAD; NADH; PG(16:0/16:0); Phosphate; Pyrophosphate; Water

## Summary
Cardiolipin (CL) is an important component of the inner mitochondrial membrane where it constitutes about 20% of the total lipid composition. It is essential for the optimal function of numerous enzymes that are involved in mitochondrial energy metabolism (Wikipedia). Cardiolipin biosynthesis occurs mainly in the mitochondria, but there also exists an alternative synthesis route for CDP-diacylglycerol that takes place in the endoplasmic reticulum. This second route may supplement this pathway. All membrane-localized enzymes are coloured dark green in the image. First, dihydroxyacetone phosphate (or glycerone phosphate) from glycolysis is used by the cytosolic enzyme glycerol-3-phosphate dehydrogenase [NAD(+)] to synthesize sn-glycerol 3-phosphate. Second, the mitochondrial outer membrane enzyme glycerol-3-phosphate acyltransferase esterifies an acyl-group to the sn-1 position of sn-glycerol 3-phosphate to form 1-acyl-sn-glycerol 3-phosphate (lysophosphatidic acid or LPA). Third, the enzyme 1-acyl-sn-glycerol-3-phosphate acyltransferase converts LPA into phosphatidic acid (PA or 1,2-diacyl-sn-glycerol 3-phosphate) by esterifying an acyl-group to the sn-2 position of the glycerol backbone. PA is then transferred to the inner mitochondrial membrane to continue cardiolipin synthesis. Fourth, magnesium-dependent phosphatidate cytidylyltransferase catalyzes the conversion of PA into CDP-diacylglycerol. Fifth, CDP-diacylglycerol--glycerol-3-phosphate 3-phosphatidyltransferase synthesizes phosphatidylglycerophosphate (PGP). Sixth, phosphatidylglycerophosphatase and protein-tyrosine phosphatase dephosphorylates PGP to form phosphatidylglycerol (PG). Last, cardiolipin synthase catalyzes the synthesis of cardiolipin by transferring a phosphatidyl group from a second CDP-diacylglycerol to PG. It requires a divalent metal cation cofactor.

## References
PMID 16678169, PMID 21173190, PMID 22409430, PMID 16460752, PMID 24549054, PMID 7772607, PMID 14702039, PMID 17974005